Cofactor and Prosthetic Group Metabolism in an organism or community that the file does not name
Subsystem of SRR9205911.asm1 (Gibbons-Lab/2021_microbiome_course_data), a genome-scale metabolic model of an organism or community that the file does not name. It holds 15 reactions and 19 genes.
The model file names no subsystems; reactions are grouped by the subsystem or pathway that their identifiers have in BiGG, VMH, KEGG or MetaCyc, so a group may be only a fragment of its pathway.

1. GTP cyclohydrolase II
   GTP + 3 H2O => 2 5 Diamino 6 hydroxy 4 5 phosphoribosylamino pyrimidine + Formate + 2 H+ + Diphosphate  (cytosol)
   Genes: k141_55_144

2. ATP:GTP 3'-diphosphotransferase, EC 2.7.6.5
   ATP + GTP => AMP + Guanosine 3'-diphosphate 5'-triphosphate + H+  (cytosol)
   Genes: k141_55_195

3. Nicotinamide ribonucleotide phosphohydrolase
   H2O + NMN => Phosphate + N Ribosylnicotinamide  (cytosol)
   Genes: k141_57_344

4. Purine-nucleoside phosphorylase
   Phosphate + N Ribosylnicotinamide <=> Nicotinamide + Alpha-D-Ribose 1-phosphate + H+  (cytosol)
   Genes: k141_55_23

5. Nucleotide phosphatase
   Nicotinate D-ribonucleoside + Phosphate <=> Nicotinate + Alpha-D-Ribose 1-phosphate + H+  (cytosol)
   Genes: k141_55_23

6. Pantothenate synthase
   Beta-Alanine + ATP + (R)-Pantoate => AMP + (R)-Pantothenate + Diphosphate + H+  (cytosol)
   Genes: k141_61_72

7. Phosphopantothenate-cysteine ligase
   D-4'-Phosphopantothenate + CTP + L-Cysteine => N-((R)-4-Phosphopantothenoyl)-L-cysteine + CMP + Diphosphate + H+  (cytosol)
   Genes: k141_57_393

8. Riboflavin synthase
   4-(1-D-Ribitylamino)-5-aminouracil + 3,4-dihydroxy-2-butanone 4-phosphate => 6,7-Dimethyl-8-(1-D-ribityl)lumazine + 2 H2O + Phosphate  (cytosol)
   Genes: k141_57_307

9. Staphyloferrin A Mediated Iron Acquisition
   Fe2+ + Staphyloferrin A <=> Iron bound extracellular staphyloferrin A  (extracellular space)
   Genes: k141_57_354

10. Staphyloferrin B Mediated Iron Acquisition
   Fe2+ + Staphyloferrin B <=> Iron bound extracellular staphyloferrin B  (extracellular space)
   Genes: k141_57_354

11. Superoxide dismutase
   2 Superoxide anion + 2 H+ => Hydrogen peroxide + O2  (cytosol)
   Genes: k141_57_436

12. Hydrogen peroxide reductase (thioredoxin), EC 1.11.1.15, 1.11.1.16
   Hydrogen peroxide + Reduced thioredoxin => 2 H2O + Oxidized thioredoxin  (cytosol)
   Genes: k141_55_152 or k141_55_36 or k141_57_121 or (k141_43_197 and k141_57_121) or (k141_55_152 and k141_55_36) or (k141_55_192 and k141_55_36) or (k141_55_36 and k141_57_121) or (k141_55_36 and k141_57_120 and k141_57_121)

13. Glycine-cleavage complex
   GcvH N6-(lipoyl)lysine + Glycine + H+ => CO2 + S-Aminomethyldihydrolipoylprotein (gcvH)  (cytosol)
   Genes: k141_57_342 and k141_57_403

14. Glycine cleavage complex
   S-Aminomethyldihydrolipoylprotein (gcvH) + 5,6,7,8-Tetrahydrofolate => Dihydrolipolprotein (gcvH) + 5,10-Methylenetetrahydrofolate + Ammonium  (cytosol)
   Genes: k141_1_175 and k141_57_403

15. Glycine-cleavage complex
   Dihydrolipolprotein (gcvH) + NAD+ <=> GcvH N6-(lipoyl)lysine + H+ + NADH  (cytosol)
   Genes: k141_55_171 and k141_57_403